Alcanivorax-pacificus (paromita98/RECONSTRUCTION-OF-GENOME-SCALE-METABOLIC-MODEL): NAD biosynthesis from 2-amino-3-carboxymuconate semialdehyde
Organism: Isoalcanivorax pacificus
5 reactions and 2 genes.

reaction | equation | compartment | EC | gene rule | PMID
ATP:nicotinamide-nucleotide adenylyltransferase | ATP + Nicotinamide ribonucleotide <-> PPi + NAD | cytosol | 2.7.7.18 | - | -
Nicotinate-nucleotide:pyrophosphate phosphoribosyltransferase (carboxylating) | H+ + PRPP + Quinolinate -> PPi + CO2 + Nicotinate ribonucleotide | cytosol | 2.4.2.19 | NZ_CP004387_1_1053494_1052646 | -
ATP:nicotinamide-nucleotide adenylyltransferase | ATP + Nicotinate ribonucleotide <-> PPi + Deamido-NAD | cytosol | 2.7.7.18 | - | -
deamido-NAD+:ammonia ligase (AMP-forming) | NH3 + ATP + Deamido-NAD -> PPi + 2 H+ + NAD + AMP | cytosol | 6.3.5.1 | NZ_CP004387_1_697360_698970 | -
Deamido-NAD+:L-glutamine amido-ligase (AMP-forming) | H2O + ATP + L-Glutamine + Deamido-NAD -> PPi + 2 H+ + NAD + L-Glutamate + AMP | cytosol | 6.3.5.1 | NZ_CP004387_1_697360_698970 | -